Chloroalkane and chloroalkene degradation - Bacillus cereus B4264
KEGG pathway bcb00625
Organism: Bacillus cereus B4264 (Prokaryotes > Bacteria > Bacilli > Bacillus)
Derived from the reference map by orthology, which does not show that the pathway is active here.
Class: Metabolism > Xenobiotics biodegradation and metabolism

Reactions:
- Chloroacetaldehyde => Chloroacetic acid. Chloroacetaldehyde + NAD+ + H2O <=> Chloroacetic acid + NADH + H+ (R05286, EC 1.2.1.3). Catalysed by aldehyde dehydrogenase (NAD+): dhaS (BCB4264_A3662), BCB4264_A1336, BCB4264_A2843.
- Chloroacetic acid => Glycolate. Chloroacetic acid + H2O <=> Glycolate + Hydrochloric acid (R05287, EC 3.8.1.2). Catalysed by 2-haloacid dehalogenase: BCB4264_A3346, BCB4264_A5532.
- trans-3-Chloro-2-propene-1-ol => trans-3-Chloroallyl aldehyde. trans-3-Chloro-2-propene-1-ol + NAD+ <=> trans-3-Chloroallyl aldehyde + NADH + H+ (R05233, EC 1.1.1.1). Catalysed by alcohol dehydrogenase: BCB4264_A3507, BCB4264_A2561; S-(hydroxymethyl)glutathione dehydrogenase / alcohol dehydrogenase: BCB4264_A3114; acetaldehyde dehydrogenase / alcohol dehydrogenase: BCB4264_A4490; alcohol dehydrogenase, propanol-preferring: BCB4264_A2248.
- trans-3-Chloroallyl aldehyde => trans-3-Chloroacrylic acid. trans-3-Chloroallyl aldehyde + H2O <=> trans-3-Chloroacrylic acid + 2 H+ (R05237, EC 1.2.1.3). Catalysed by aldehyde dehydrogenase (NAD+): dhaS, BCB4264_A1336, BCB4264_A2843.
- cis-3-Chloro-2-propene-1-ol => cis-3-Chloroallyl aldehyde. cis-3-Chloro-2-propene-1-ol + NAD+ <=> cis-3-Chloroallyl aldehyde + NADH + H+ (R05234, EC 1.1.1.1). Catalysed by alcohol dehydrogenase: BCB4264_A3507, BCB4264_A2561; S-(hydroxymethyl)glutathione dehydrogenase / alcohol dehydrogenase: BCB4264_A3114; acetaldehyde dehydrogenase / alcohol dehydrogenase: BCB4264_A4490; alcohol dehydrogenase, propanol-preferring: BCB4264_A2248.
- cis-3-Chloroallyl aldehyde => cis-3-Chloroacrylic acid. cis-3-Chloroallyl aldehyde + H2O <=> cis-3-Chloroacrylic acid + 2 H+ (R05238, EC 1.2.1.3). Catalysed by aldehyde dehydrogenase (NAD+): dhaS, BCB4264_A1336, BCB4264_A2843.
